ecoli_k12 (kshitijtandon/fisabio-gapseq-workshop): lipid IVA biosynthesis (generic)
Organism: an organism or community that the file does not name
6 reactions and 6 genes.

reaction | equation | compartment | EC | gene rule | PMID
rxn06729_c0: (R)-3-Hydroxytetradecanoly-[acyl-carrier-protein]:UDP-N-acetyl-glucosamine 3-O-(3-hydroxytetradecanoyl)transferase | UDP-N-acetylglucosamine + HMA → UDP-3-O-(beta-hydroxymyristoyl)-N-acetylglucosamine + ACP | cytosol | 2.3.1.129 | NP_414723.1 | -
rxn03146_c0: UDP-3-O-[(3R)-3-hydroxymyristoyl]-N-acetylglucosamine amidohydrolase | H2O + UDP-3-O-(beta-hydroxymyristoyl)-N-acetylglucosamine ⇌ Acetate + UDP-3-O-(beta-hydroxymyristoyl)-D-glucosamine | cytosol | 3.5.1.108 | NP_414638.1 | -
rxn06723_c0: (3R)-3-hydroxymyristoyl-[acyl-carrier protein]:UDP-3-O-[(3R)-3-hydroxymyristoyl]-alpha-D-glucosamine N-acetyltransferase | UDP-3-O-(beta-hydroxymyristoyl)-D-glucosamine + HMA → H+ + UDP-2,3-bis(3-hydroxytetradecanoyl)glucosamine + ACP | cytosol | 2.3.1.191 | NP_414721.1 | -
rxn03130_c0: UDP-2,3-bis[(3R)-3-hydroxymyristoyl]-alpha-D-glucosamine 2,3-bis[(3R)-3-hydroxymyristoyl]-beta-D-glucosaminyl 1-phosphate phosphohydrolase | H2O + UDP-2,3-bis(3-hydroxytetradecanoyl)glucosamine → 2 H+ + UMP + Lipid X | cytosol | 3.6.1.54 | NP_415057.1 | -
rxn03159_c0: UDP-2,3-bis(3-hydroxytetradecanoyl)glucosamine:2,3-bis-(3-hydroxytetradecanoyl)-alpha-D-glucosaminyl-1-phosphate 2,3-bis(3-hydroxytetradecanoyl)-glucosaminyltransferase | UDP-2,3-bis(3-hydroxytetradecanoyl)glucosamine + Lipid X ⇌ UDP + Lipid A disaccharide | cytosol | 2.4.1.182 | NP_414724.1 | -
rxn03181_c0: ATP:2,3,2',3'-tetrakis(3-hydroxytetradecanoyl)-D-glucosaminyl-beta-D-1,6-glucosaminyl-alpha-phosphate 4-O'-phosphotransferase | ATP + Lipid A disaccharide → H+ + ADP + Lipid IV(A) | cytosol | 2.7.1.130 | NP_415435.1 | -

Genes: NP_415057.1, NP_414638.1, NP_414724.1, NP_415435.1, NP_414721.1, NP_414723.1